# De Novo Triacylglycerol Biosynthesis TG(14:1(9Z)/16:0/16:0) (SMP0095821, PW096844)

Organism: Drosophila melanogaster
Category: Metabolic

## Summary
A triglyceride (TG, triacylglycerol, TAG, or triacylglyceride) is an ester derived from glycerol and three fatty acids. Triglycerides are the main constituents of body fat in humans and other animals, as well as vegetable fat (Wikipedia). De novo biosynthesis of triglycerides is also known as the phosphatidic acid pathway. All membrane-localized enzymes are coloured dark green in the image. First, dihydroxyacetone phosphate (or glycerone phosphate) from glycolysis is used by the cytoplasmic enzyme glycerol-3-phosphate dehydrogenase [NAD(+)] to synthesize sn-glycerol 3-phosphate. Second, the mitochondrial outer membrane enzyme glycerol-3-phosphate acyltransferase esterifies an acyl-group to the sn-1 position of sn-glycerol 3-phosphate to form 1-acyl-sn-glycerol 3-phosphate (lysophosphatidic acid or LPA). The next three steps are localized to the endoplasmic reticulum membrane. The enzyme 1-acyl-sn-glycerol-3-phosphate acyltransferase converts LPA into phosphatidic acid (1,2-diacyl-sn-glycerol 3-phosphate) by esterifying an acyl-group to the sn-2 position of the glycerol backbone. Next, phosphatidate phosphatase catalyzes the conversion of phosphatidic acid into diacylglycerol. Last, the enzyme diacylglycerol O-acyltransferase synthesizes triacylglycerol from diacylglycerol and a fatty acyl-CoA.

## Proteins
Putative phosphatidate phosphatase (wun, Q9V576); BcDNA.GH07066 (mino, Q9Y137); O-acyltransferase (CG8112, Q8MYW9); 1-acyl-sn-glycerol-3-phosphate acyltransferase (Agpat1, Q9VYJ4); Glycerol-3-phosphate dehydrogenase [NAD(+)], cytoplasmic (Gpdh, Q9VML0)

## Metabolites
Coenzyme A; DG(14:1(9Z)/16:0/0:0); Dihydroxyacetone phosphate; Glycerol 3-phosphate; Hydrogen Ion; LPA(14:1(9Z)/0:0); Myristoleoyl-CoA; NAD; NADH; PA(14:1(9Z)/16:0); Palmityl-CoA; Phosphate; TG(14:1(9Z)/16:0/16:0); Water

## Reactions
1. NADH + Dihydroxyacetone phosphate + Hydrogen Ion => NAD + Glycerol 3-phosphate; catalyst: Glycerol-3-phosphate dehydrogenase [NAD(+)], cytoplasmic (Gpdh)
2. Myristoleoyl-CoA + Glycerol 3-phosphate => Coenzyme A + LPA(14:1(9Z)/0:0); catalyst: BcDNA.GH07066 (mino)
3. Transport: LPA(14:1(9Z)/0:0) [Mitochondrial Outer Membrane] => LPA(14:1(9Z)/0:0) [Endoplasmic Reticulum Membrane]
4. Palmityl-CoA + LPA(14:1(9Z)/0:0) => Coenzyme A + PA(14:1(9Z)/16:0); catalyst: 1-acyl-sn-glycerol-3-phosphate acyltransferase (Agpat1)
5. Water + PA(14:1(9Z)/16:0) => Phosphate + DG(14:1(9Z)/16:0/0:0); catalyst: Phosphatidate phosphatase (wun)
6. Palmityl-CoA + DG(14:1(9Z)/16:0/0:0) => Coenzyme A + TG(14:1(9Z)/16:0/16:0); catalyst: O-acyltransferase (CG8112)

## Linked pathways
Glycolysis via Dihydroxyacetone phosphate